One subsystem of 2576376.3 (emmamglass/Bacterial_Pathogens_GENRE_Database), a genome-scale metabolic model of Streptococcus sp. 1643: 5 reactions and 11 genes.
The model file names no subsystems; reactions are grouped by the subsystem or pathway that their identifiers have in BiGG, VMH, KEGG or MetaCyc, so a group may be only a fragment of its pathway.
The model names genes by KEGG entries, such as tap:GZ22_16175. These are probably homologs, not this organism's own genes.

- 5-Amino-6--5-phosphoribitylaminouracil + H2O → 4--1-D-Ribitylamino-5-aminouracil + Phosphate in the cytosol. 5-amino-6-(5-phosphoribitylamino)uracil phosphatase (EC 3.1.3.-, 3.1.3.104), encoded by tap:GZ22_16175 or bmet:BMMGA3_09445 or sor:SOR_0223 or and:GRQ40_04100 or bsn:BSn5_13635 or ssah:HSISS4_00894 or vig:BKP57_17365 or erm:EYR00_04730 or jda:BW727_101318.
- FAD + H2O → FMN + AMP + 2 H+ in the cytosol. FAD nucleotidohydrolase (EC 3.6.1.18, 3.6.1.9), no gene assigned.
- Riboflavin + ATP ⇌ ADP + FMN in the cytosol. ATP:riboflavin 5'-phosphotransferase (EC 2.7.1.26), encoded by stv:V470_04065 or sbr:SY1_23010.
- ATP + FMN → FAD + PPi in the cytosol. ATP:FMN adenylyltransferase (EC 2.7.7.2), encoded by stv:V470_04065 or sbr:SY1_23010.
- H2O + FMN → Phosphate + H+ + Riboflavin in the cytosol. Fmn Hydrolase (EC 3.1.3.-, 3.1.3.102, 3.1.3.2), encoded by ssah:HSISS4_00894 or erm:EYR00_04730 or jda:BW727_101318.

Subsystem: Riboflavin metabolism